Model Exported from COBRA Toolbox (hongzhonglu/yeast_GEM_multi_omics_analysis): Starch and sucrose metabolism
Organism: Saccharomyces cerevisiae S288C
10 reactions and 25 genes.

reaction | equation | compartment | EC | gene rule | PMID
1,3-beta-glucan synthase | UDP-D-glucose -> (1->3)-beta-D-glucan + H+ + UDP | cytoplasm | - | (RHO1 and FKS1) or (RHO1 and GSC2) or (RHO1 and FKS3) | -
1,6-beta-glucan synthase | UDP-D-glucose -> (1->6)-beta-D-glucan + H+ + UDP | cytoplasm | - | SKN1 or KRE6 | -
alpha,alpha-trehalose-phosphate synthase (UDP-forming) | D-glucose 6-phosphate + UDP-D-glucose -> alpha,alpha-trehalose 6-phosphate + H+ + UDP | cytoplasm | - | (TPS1 and TPS2 and TSL1) or (TPS1 and TPS2 and TPS3) | -
trehalose-phosphatase | alpha,alpha-trehalose 6-phosphate + H2O -> phosphate + trehalose | cytoplasm | - | (TPS1 and TPS2 and TSL1) or (TPS1 and TPS2 and TPS3) | -
alpha-glucosidase | H2O + maltose -> 2 D-glucose | cytoplasm | - | MAL32 or IMA1 or MAL12 or IMA3 or IMA5 or IMA4 | -
exo-1,3-beta-glucan glucohydrase | (1->3)-beta-D-glucan + H2O -> D-glucose | cytoplasm | - | EXG2 or BGL2 or EXG1 or DSE4 or SPR1 | -
alpha-glucosidase | H2O + turanose <-> D-fructose + D-glucose | cytoplasm | - | MAL32 or MAL12 | -
glycogen (starch) synthase | UDP-D-glucose -> glycogen + H+ + UDP | cytoplasm | - | (GSY1 and GLG2) or (GSY1 and GLG1) or (GLG2 and GSY2) or (GLG1 and GSY2) | -
alpha-glucosidase | H2O + 6-O-alpha-D-glucopyranosyl-D-fructofuranose -> D-fructose + D-glucose | cytoplasm | - | - | -
Maltodextrin glucosidase (maltotriose) | H2O + alpha-maltotriose -> D-glucose + maltose | cytoplasm | - | MAL32 or MAL12 | -

Genes: RHO1, FKS1, GSC2, FKS3, SKN1, KRE6, TPS1, TPS2, TSL1, TPS3, MAL32, IMA1, MAL12, IMA3, IMA5, IMA4, EXG2, BGL2, EXG1, DSE4, SPR1, GSY1, GLG2, GLG1, GSY2